Transport in Arabidopsis thaliana (part 8 of 8)
Subsystem of Model Exported from COBRA Toolbox (emilpaulitz/PCM), a genome-scale metabolic model of Arabidopsis thaliana. It holds 1128 reactions and 180 genes.
The model file names no subsystems; reactions are grouped by the subsystem or pathway that their identifiers have in BiGG, VMH, KEGG or MetaCyc, so a group may be only a fragment of its pathway.

- [GL0501] SQDG(18:2(9Z,12Z)/16:0), prokaryotic [chloroplastMembrane] -> FA 16:0 chain [chloroplast] + FA 18:2(9Z,12Z) chain [chloroplast] + SQDG backbone [chloroplast]. SLIME reaction, no gene assigned.
- [GL0501] SQDG(18:1(9Z)/16:0), prokaryotic [chloroplastMembrane] -> FA 16:0 chain [chloroplast] + FA 18:1(9Z) chain [chloroplast] + SQDG backbone [chloroplast]. SLIME reaction, no gene assigned.
- [GL0201] DG(16:0/18:2(9Z,12Z)), eukaryotic [chloroplastMembrane] + UDP-6-sulfoquinovose [chloroplast] + 8.64364 prot_Q8S4F6 [chloroplast] -> H+ [chloroplast] + Uridine diphosphate [chloroplast] + [GL0501] SQDG(16:0/18:2(9Z,12Z)), eukaryotic [chloroplastMembrane]. sulfoquinovosyl transferase, encoded by SQD2 [At5g01220].
- 2 H+ [chloroplast] + O2 [chloroplast] + 2 Reduced ferredoxin [chloroplast] + 83.6176 prot_P46310 [chloroplast] + [GL0501] SQDG(16:0/18:2(9Z,12Z)), eukaryotic [chloroplastMembrane] -> 2 H2O [chloroplast] + 2 Oxidized ferredoxin [chloroplast] + [GL0501] SQDG(16:0/18:3(9Z,12Z,15Z)), eukaryotic [chloroplastMembrane]. sn-2 acyl-lipid omega-3 desaturase, chloroplastic, encoded by FAD7 [At3g11170].
- [GL0501] SQDG(16:0/18:3(9Z,12Z,15Z)), eukaryotic [chloroplastMembrane] -> FA 16:0 chain [chloroplast] + FA 18:3(9Z,12Z,15Z) chain [chloroplast] + SQDG backbone [chloroplast]. SLIME reaction, no gene assigned.
- 2 H+ [chloroplast] + O2 [chloroplast] + 2 Reduced ferredoxin [chloroplast] + 81.9216 prot_P48622 [chloroplast] + [GL0501] SQDG(16:0/18:2(9Z,12Z)), eukaryotic [chloroplastMembrane] -> 2 H2O [chloroplast] + 2 Oxidized ferredoxin [chloroplast] + [GL0501] SQDG(16:0/18:3(9Z,12Z,15Z)), eukaryotic [chloroplastMembrane]. sn-2 acyl-lipid omega-3 desaturase, chloroplastic, encoded by FAD8 [At5g05580].
- [GL0501] SQDG(16:0/18:2(9Z,12Z)), eukaryotic [chloroplastMembrane] -> FA 16:0 chain [chloroplast] + FA 18:2(9Z,12Z) chain [chloroplast] + SQDG backbone [chloroplast]. SLIME reaction, no gene assigned.
- 3-Aminopropanal [cytosol] -> 3-Aminopropanal [chloroplast]. 3-Aminopropanal transporter, no gene assigned. Uniprot information of subcellular localization of enzymes producing or consuming 3-Aminopropanal
- 5-Methoxytryptamine [cytosol] -> 5-Methoxytryptamine [chloroplast]. transport of 5-methoxytryptamine, no gene assigned.
- CO [chloroplast] -> CO [cytosol]. CO diffusion of the chloroplast, no gene assigned. Unclear fate; let CO be exported
- Coenzyme A [cytosol] -> Coenzyme A [chloroplast]. transport, Coenzyme-A, no gene assigned.
- Coenzyme A [chloroplast] -> Coenzyme A [cytosol]. transport, Coenzyme-A (reversible), no gene assigned.
- GDP-L-fucose [chloroplast] -> GDP-L-fucose [cytosol]. Transport of GDP-L-fucose to rest of the cell, no gene assigned. required for cell wall biosynthesis doi.org/10.1104/pp.103.022368
- H+ [cytosol] -> H+ [chloroplast]. transport, PC, no gene assigned.
- H+ [chloroplast] -> H+ [cytosol]. transport, PC (reversible), no gene assigned.
- Isochorismate [chloroplast] -> Isochorismate [cytosol]. Isochorismate transporter, precursor for SA production, no gene assigned.
- myo-Inositol [chloroplast] -> myo-Inositol [cytosol]. Transport of myo-Inositol to rest of the cell, no gene assigned. Known to be shared in the whole plant doi.org/10.1105/tpc.10.5.753 doi.org/10.1111/j.1365-3040.1996.tb00023.x
- Methylglyoxal [cytosol] -> Methylglyoxal [chloroplast]. Transport of Methylglyoxal from rest of the cell, no gene assigned. There is evidence for de-toxification of Methylglyoxal, so add import
- N-Acetylserotonin [chloroplast] -> N-Acetylserotonin [cytosol]. transport of N-Acetylserotonin, no gene assigned.
- NAD+ [cytosol] -> NAD+ [chloroplast]. NAD transporter, no gene assigned.
- NAD+ [chloroplast] -> NAD+ [cytosol]. NAD transporter (reversible), no gene assigned.
- Pyridoxal phosphate [cytosol] -> Pyridoxal phosphate [chloroplast]. Transport of Pyridoxal phosphate; vitamin B6 from rest of the cell, no gene assigned. Biosynthesis is cytosolic (doi.org/10.1073/pnas.0506228102) but B6 and enzymes interconverting its vitamers have been found in chloroplasts (e.g. doi.org/10.1016/j.plaphy.2010.10.003)
- 5-Phosphoribosyl 1-pyrophosphate [chloroplast] -> 5-Phosphoribosyl 1-pyrophosphate [cytosol]. PRPP exporter, no gene assigned.
- 3 Adenosine triphosphate [cytosol] + 3 H2O [cytosol] -> 3 H+ [chloroplast] + Orthophosphate [chloroplast] + 3 Adenosine diphosphate [cytosol] + 2 Orthophosphate [cytosol]. Import Pi, no gene assigned.
- (R)-S-Lactoylglutathione [chloroplast] -> (R)-S-Lactoylglutathione [cytosol]. Transport of Lactoylglutathione to rest of the cell, no gene assigned. Evidence for production exists (Q8W593); further pathway unclear; export for metabolism in mitochondria
- Selenohomocysteine [chloroplast] -> Selenohomocysteine [cytosol]. Transport of Selenohomocysteine, no gene assigned.
- Succinate [chloroplast] -> Succinate [cytosol]. Transport of Succinate to rest of the cell, no gene assigned. Fate of succinate in chloroplasts of plants is unknown; export it
- [GP1001] PA(16:0/18:2(9Z,12Z)), eukaryotic [outerChloroplastEnvelopeMembrane] + 0.265902 prot_Q8L4R0 [chloroplast] + 0.0643519 prot_Q8VY77 [chloroplast] + 0.263173 prot_Q9AT00 [chloroplast] + 0.292017 prot_Q9LTR2 [chloroplast] + 0.370525 prot_Q9M903 [chloroplast] -> [GP1001] PA(16:0/18:2(9Z,12Z)), eukaryotic [chloroplastMembrane]. transport, PA, encoded by ABCI14 [At1g19800] and AT1G27695 [At1g27695] and ABCI13 [At1g65410] and PDE320 [At3g06960] and ABCI15 [At3g20320].
- [GP1001] PA(16:0/18:2(9Z,12Z)), eukaryotic [chloroplastMembrane] -> FA 16:0 chain [chloroplast] + FA 18:2(9Z,12Z) chain [chloroplast] + PA backbone [chloroplast]. SLIME reaction, no gene assigned.
- [GP1001] PA(18:2(9Z,12Z)/18:2(9Z,12Z)) [outerChloroplastEnvelopeMembrane] + 0.265902 prot_Q8L4R0 [chloroplast] + 0.0643519 prot_Q8VY77 [chloroplast] + 0.263173 prot_Q9AT00 [chloroplast] + 0.292017 prot_Q9LTR2 [chloroplast] + 0.370525 prot_Q9M903 [chloroplast] -> [GP1001] PA(18:2(9Z,12Z)/18:2(9Z,12Z)) [chloroplastMembrane]. transport, PA, encoded by ABCI14 [At1g19800] and AT1G27695 [At1g27695] and ABCI13 [At1g65410] and PDE320 [At3g06960] and ABCI15 [At3g20320].
- [GP1001] PA(18:2(9Z,12Z)/18:2(9Z,12Z)) [chloroplastMembrane] -> 2 FA 18:2(9Z,12Z) chain [chloroplast] + PA backbone [chloroplast]. SLIME reaction, no gene assigned.
- [GP1001] PA(18:1(9Z)_18:2(9Z,12Z)) [outerChloroplastEnvelopeMembrane] + 0.265902 prot_Q8L4R0 [chloroplast] + 0.0643519 prot_Q8VY77 [chloroplast] + 0.263173 prot_Q9AT00 [chloroplast] + 0.292017 prot_Q9LTR2 [chloroplast] + 0.370525 prot_Q9M903 [chloroplast] -> [GP1001] PA(18:1(9Z)_18:2(9Z,12Z)) [chloroplastMembrane]. transport, PA, encoded by ABCI14 [At1g19800] and AT1G27695 [At1g27695] and ABCI13 [At1g65410] and PDE320 [At3g06960] and ABCI15 [At3g20320].
- [GP1001] PA(18:1(9Z)_18:2(9Z,12Z)) [chloroplastMembrane] -> FA 18:1(9Z) chain [chloroplast] + FA 18:2(9Z,12Z) chain [chloroplast] + PA backbone [chloroplast]. SLIME reaction, no gene assigned.
- L-Tryptophan [chloroplast] -> L-Tryptophan [cytosol]. transport of tryptophan, no gene assigned.
- H+ [cytosol] + Uracil [cytosol] + 17.3279 prot_Q9LZD0 [chloroplast] -> H+ [chloroplast] + Uracil [chloroplast]. transport, Uracil, encoded by NCS1 [At5g03555].
- Primary fluorescent chlorophyll catabolite [chloroplast] -> Primary fluorescent chlorophyll catabolite [cytosol]. Transport of primary fluorescent chlorophyll catabolite to rest of the cell, no gene assigned.
- Choline [cytosol] -> Choline [chloroplast]. Choline transporter, no gene assigned. 10.1006/MBEN.2000.0158
- dCMP [cytosol] -> dCMP [chloroplast]. Transport of dCMP from rest of the cell, no gene assigned. Cytidine synthesis occurs in the cytosol exclusively, but the reactions downstream are identified in chloroplast
- Deoxycytidine [cytosol] -> Deoxycytidine [chloroplast]. Transport of Deoxycytidine from rest of the cell, no gene assigned. Cytidine synthesis occurs in the cytosol exclusively, but the reactions downstream are identified in chloroplast
- Decanoic acid [chloroplast] -> Decanoic acid [cytosol]. Transport of Decanoic acid to rest of the cell, no gene assigned. Evidence for enzymes producing is there, but furhter fate is unclear
- Dodecanoic acid [chloroplast] -> Dodecanoic acid [cytosol]. Transport of Dodecanoic acid to rest of the cell, no gene assigned. Evidence for enzymes producing is there, but furhter fate is unclear
- ent-Isokaurene [chloroplast] -> ent-Isokaurene [cytosol]. Transport of ent-Isokaurene to rest of the cell, no gene assigned. Diterpene synthesized in chloroplasts, but further pathway's sub-cellular localization unknown 10.1016/j.febslet.2011.09.038
- ent-Kaurene [chloroplast] -> ent-Kaurene [cytosol]. Transport of ent-kaurene to rest of the cell, no gene assigned.
- Melatonin [chloroplast] -> Melatonin [cytosol]. transport of melatonin, no gene assigned.
- Trehalose [chloroplast] -> Trehalose [cytosol]. Transport of alpha,alpha-Trehalose to rest of the cell, no gene assigned.
- Ammonia [cytosol] -> Ammonia [chloroplast]. Ammonia transporter, no gene assigned.
- Octanoic acid [chloroplast] -> Octanoic acid [cytosol]. Transport of Octanoic acid to rest of the cell, no gene assigned. Evidence for enzymes producing is there, but furhter fate is unclear
- 2-Oxoglutaramate [cytosol] -> 2-Oxoglutaramate [chloroplast]. 2-Oxoglutaramate transporter, no gene assigned.
- 2-Oxosuccinamate [cytosol] -> 2-Oxosuccinamate [chloroplast]. 2-Oxosuccinamate transporter, no gene assigned.
- 4-Aminobenzoate; p-ABA [chloroplast] -> 4-Aminobenzoate; p-ABA [cytosol]. p-ABA transporter, precursor for THF production, no gene assigned. 10.1111/j.1399-3054.2006.00587.x
- 9beta-Pimara-7,15-diene [chloroplast] -> 9beta-Pimara-7,15-diene [cytosol]. Transport of 9beta-Pimara-7,15-diene to rest of the cell, no gene assigned. precursor for oryzallexins, but further pathway's sub-cellular localization unknown doi.org/10.1111/j.1365-313x.2010.04408.x
- Putrescine [chloroplast] -> Putrescine [cytosol]. Transport of Putrescine to rest of the cell, no gene assigned. Necessary based on enzymes producing/consuming putrescine
- Riboflavin [chloroplast] -> Riboflavin [cytosol]. riboflavin transporter, no gene assigned. Riboflavin produced in chloroplasts and metabolized in plastid, cytosol, mitochondrion according to Sandoval et al 2008 ( 10.1074/jbc.M803416200 )
- (+)-Sandaracopimaradiene [chloroplast] -> (+)-Sandaracopimaradiene [cytosol]. Transport of Sandaracopimaradiene to rest of the cell, no gene assigned. precursor for oryzallexins, but further pathway's sub-cellular localization unknown dx.doi.org/10.1104/pp.111.187518
- Serotonin [cytosol] -> Serotonin [chloroplast]. transport of serotonin, no gene assigned.
- Strigol [chloroplast] -> Strigol [cytosol]. Strigol transporter, no gene assigned.
- Sucrose [cytosol] + 7.93429 prot_Q0WWW9 [chloroplast] -> Sucrose [chloroplast]. Sucrose transporter, encoded by AT5G59250 [At5g59250].
- trans-Zeatin riboside [chloroplast] -> trans-Zeatin riboside [cytosol]. trans-zeatin riboside transporter, precursor for zeatin/cytokininin production, no gene assigned.
- Tetradecanoic acid [chloroplast] -> Tetradecanoic acid [cytosol]. Transport of Tetradecanoic acid to rest of the cell, no gene assigned. Evidence for enzymes producing is there, but furhter fate is unclear
- alpha-Tocopherol [chloroplast] -> alpha-Tocopherol [cytosol]. Transport of alpha-Tocopherol to rest of the cell, no gene assigned.
- Xanthoxin [chloroplast] -> Xanthoxin [cytosol]. Xanthoxin transporter, precursor for ABA production, no gene assigned. 10.1073/pnas.2502160122
- gamma-L-Glutamyl-L-cysteine [chloroplast] -> gamma-L-Glutamyl-L-cysteine [cytosol]. t_CLT, no gene assigned.
- Maltose [chloroplast] -> Maltose [cytosol]. t_MEX, no gene assigned.
- Adenosine diphosphate [chloroplast] + Adenosine triphosphate [cytosol] -> Adenosine triphosphate [chloroplast] + Adenosine diphosphate [cytosol]. t_NTT, no gene assigned.
- Adenosine triphosphate [chloroplast] + Adenosine diphosphate [cytosol] -> Adenosine diphosphate [chloroplast] + Adenosine triphosphate [cytosol]. t_NTT (reversible), no gene assigned.
- Orthophosphate [chloroplast] + D-Erythrose 4-phosphate [cytosol] -> Orthophosphate [cytosol] + Erythrose 4-phosphate [chloroplast]. t_XPT_E4P, no gene assigned.
- Orthophosphate [chloroplast] + D-Ribulose 5-phosphate [cytosol] -> Orthophosphate [cytosol] + Ribulose 5-phosphate [chloroplast]. t_XPT_R5P, no gene assigned.
- Orthophosphate [chloroplast] + D-Xylulose 5-phosphate [cytosol] -> Orthophosphate [cytosol] + Xylulose 5-phosphate [chloroplast]. t_XPT_X5P, no gene assigned.
- D-Glucose [chloroplast] -> D-Glucose [cytosol]. t_pGlcT, no gene assigned.
- prot_pool [cytosol] -> prot_pool [chloroplast]. prot pool exchange, no gene assigned.
- Sulfate [cytosol] -> Sulfate [chloroplast]. SO4 diffusion, no gene assigned.
- Sulfate [chloroplast] -> Sulfate [cytosol]. SO4 diffusion (reversible), no gene assigned.
- (R)-3-phosphoglycerate [chloroplast] + Orthophosphate [cytosol] -> Orthophosphate [chloroplast] + (R)-3-phosphoglycerate [cytosol]. TP/Pi translocator, no gene assigned.
- Orthophosphate [chloroplast] + (R)-3-phosphoglycerate [cytosol] -> (R)-3-phosphoglycerate [chloroplast] + Orthophosphate [cytosol]. TP/Pi translocator (reversible), no gene assigned.
- Dihydroxyacetone phosphate [chloroplast] + Orthophosphate [cytosol] + (R)-3-phosphoglycerate [cytosol] -> Orthophosphate [chloroplast] + (R)-3-phosphoglycerate [chloroplast] + Dihydroxyacetone phosphate [cytosol]. t TPT DAP, no gene assigned.
- Orthophosphate [chloroplast] + Dihydroxyacetone phosphate [cytosol] -> Dihydroxyacetone phosphate [chloroplast] + Orthophosphate [cytosol]. TP/Pi translocator (reversible), no gene assigned.
- Dihydroxyacetone phosphate [chloroplast] + Orthophosphate [cytosol] -> Orthophosphate [chloroplast] + Dihydroxyacetone phosphate [cytosol]. TP/Pi translocator, no gene assigned.
- D-Glyceraldehyde 3-phosphate [chloroplast] + Orthophosphate [cytosol] + (R)-3-phosphoglycerate [cytosol] -> Orthophosphate [chloroplast] + (R)-3-phosphoglycerate [chloroplast] + D-Glyceraldehyde 3-phosphate [cytosol]. t TPT G3P, no gene assigned.
- Orthophosphate [chloroplast] + D-Glyceraldehyde 3-phosphate [cytosol] -> D-Glyceraldehyde 3-phosphate [chloroplast] + Orthophosphate [cytosol]. TP/Pi translocator (reversible), no gene assigned.
- D-Glyceraldehyde 3-phosphate [chloroplast] + Orthophosphate [cytosol] -> Orthophosphate [chloroplast] + D-Glyceraldehyde 3-phosphate [cytosol]. TP/Pi translocator, no gene assigned.
- Orthophosphate [chloroplast] + Phosphoenolpyruvate [cytosol] -> Orthophosphate [cytosol] + Phosphoenolpyruvate [chloroplast]. PEP/Pi translocator, no gene assigned.
- Orthophosphate [cytosol] + Phosphoenolpyruvate [chloroplast] -> Orthophosphate [chloroplast] + Phosphoenolpyruvate [cytosol]. t_PPT (reversible), no gene assigned.
- Orthophosphate [chloroplast] + Phosphoenolpyruvate [cytosol] -> Orthophosphate [cytosol] + Phosphoenolpyruvate [chloroplast]. t_PPT, no gene assigned.
- Glycolate [chloroplast] -> Glycolate [cytosol]. GCA/GCEA shuffle, no gene assigned.
- Glycolate [cytosol] -> Glycolate [peroxisome]. GCA diffusion, no gene assigned.
- Glycolate [peroxisome] -> Glycolate [cytosol]. GCA diffusion (reversible), no gene assigned.
- Glycolate [cytosol] -> Glycolate [chloroplast]. glycolate transporter (reversible), no gene assigned.
- Glycolate [chloroplast] -> Glycolate [cytosol]. glycolate transporter, no gene assigned.
- L-Proline [cytosol] -> L-Proline [mitochondrion]. Pro uniporter, no gene assigned.
- Hydrogen sulfide [cytosol] -> Hydrogen sulfide [chloroplast]. H2S diffusion, no gene assigned.
- Hydrogen sulfide [chloroplast] -> Hydrogen sulfide [cytosol]. H2S diffusion (reversible), no gene assigned.
- Hydrogen sulfide [cytosol] -> Hydrogen sulfide [mitochondrion]. H2S diffusion, no gene assigned.
- Hydrogen sulfide [mitochondrion] -> Hydrogen sulfide [cytosol]. H2S diffusion (reversible), no gene assigned.
- L-Asparagine [cytosol] -> H+ [peroxisome] + L-Asparagine [peroxisome]. Asn diffusion, no gene assigned.
- H+ [peroxisome] + L-Asparagine [peroxisome] -> L-Asparagine [cytosol]. Asn diffusion (reversible), no gene assigned.
- L-Asparagine [cytosol] -> H+ [chloroplast] + L-Asparagine [chloroplast]. Asn importer, no gene assigned.
- L-Asparagine [cytosol] -> L-Asparagine [mitochondrion]. Asn importer, no gene assigned.
- L-Cysteine [cytosol] -> L-Cysteine [peroxisome]. Cys diffusion, no gene assigned.
- L-Cysteine [peroxisome] -> L-Cysteine [cytosol]. Cys diffusion (reversible), no gene assigned.
- L-Glutamine [cytosol] -> H+ [peroxisome] + L-Glutamine [peroxisome]. Gln diffusion, no gene assigned.
- H+ [peroxisome] + L-Glutamine [peroxisome] -> L-Glutamine [cytosol]. Gln diffusion (reversible), no gene assigned.
- L-Methionine [cytosol] -> L-Methionine [peroxisome]. Met diffusion, no gene assigned.
- L-Methionine [peroxisome] -> L-Methionine [cytosol]. Met diffusion (reversible), no gene assigned.
- L-Methionine [cytosol] -> L-Methionine [chloroplast]. Met importer, no gene assigned.
- L-Methionine [cytosol] -> L-Methionine [mitochondrion]. Met importer, no gene assigned.
- L-Proline [cytosol] -> L-Proline [peroxisome]. Pro diffusion, no gene assigned.
- L-Proline [peroxisome] -> L-Proline [cytosol]. Pro diffusion (reversible), no gene assigned.
- L-Proline [cytosol] -> L-Proline [chloroplast]. Pro importer, no gene assigned.
- 5,6,7,8-Tetrahydrofolate [cytosol] -> H+ [cytosol] + 5,6,7,8-Tetrahydrofolate [chloroplast]. folate transporter, encoded by FOLT1 [AT5G66380] or AT2G32040.
- H+ [cytosol] + 5,6,7,8-Tetrahydrofolate [chloroplast] -> 5,6,7,8-Tetrahydrofolate [cytosol]. folate transporter (reversible), encoded by FOLT1 [AT5G66380] or AT2G32040.
- 5,6,7,8-Tetrahydrofolate [cytosol] -> 5,6,7,8-Tetrahydrofolate [chloroplast]. Tr_THF, no gene assigned. 10.1111/j.1399-3054.2006.00587.x
- 5,6,7,8-Tetrahydrofolate [chloroplast] -> 5,6,7,8-Tetrahydrofolate [cytosol]. Tr_THF (reversible), no gene assigned. 10.1111/j.1399-3054.2006.00587.x
- 6 H+ [chloroplast] + Plastoquinone-9 [chloroplast] + 2 Reduced ferredoxin [chloroplast] + 0.0404757 prot_P56754 [chloroplast] -> Plastoquinol-9 [chloroplast] + 4 H+ [thylakoidLumen] + 2 Oxidized ferredoxin [chloroplast]. ferredoxin---quinone oxidoreductase (H+-translocating); NDH-1L complex; 7.1.1.10, encoded by ndhJ [AtCg00420]. 10.7554/eLife.49305
- 2 H+ [chloroplast] + Plastoquinol-9 [chloroplast] + 2 Oxidized plastocyanin [chloroplast] + 0.76996 prot_Q9ZR03 [chloroplast] -> Plastoquinone-9 [chloroplast] + 4 H+ [thylakoidLumen] + 2 Reduced plastocyanin [chloroplast]. Plastoquinol:oxidized-plastocyanin oxidoreductase, encoded by PETC [At4g03280]. KEGG R08409.
- 6 H+ [chloroplast] + Plastoquinone-9 [chloroplast] + 2 Reduced ferredoxin [chloroplast] + 756.255 prot_Q37165 [chloroplast] -> Plastoquinol-9 [chloroplast] + 4 H+ [thylakoidLumen] + 2 Oxidized ferredoxin [chloroplast]. ferredoxin---quinone oxidoreductase (H+-translocating); NDH-1L complex; 7.1.1.10, encoded by ndhA [AtCg01100]. 10.7554/eLife.49305
- 6 H+ [chloroplast] + Plastoquinone-9 [chloroplast] + 2 Reduced ferredoxin [chloroplast] + 2.32566 prot_P56753 [chloroplast] -> Plastoquinol-9 [chloroplast] + 4 H+ [thylakoidLumen] + 2 Oxidized ferredoxin [chloroplast]. ferredoxin---quinone oxidoreductase (H+-translocating); NDH-1L complex; 7.1.1.10, encoded by ndhH [AtCg01110]. 10.7554/eLife.49305
- 6 H+ [chloroplast] + Plastoquinone-9 [chloroplast] + 2 Reduced ferredoxin [chloroplast] + 13.8702 prot_P0CC33 [chloroplast] -> Plastoquinol-9 [chloroplast] + 4 H+ [thylakoidLumen] + 2 Oxidized ferredoxin [chloroplast]. ferredoxin---quinone oxidoreductase (H+-translocating); NDH-1L complex; 7.1.1.10, encoded by AtCg01250. 10.7554/eLife.49305
- 6 H+ [chloroplast] + Plastoquinone-9 [chloroplast] + 2 Reduced ferredoxin [chloroplast] + 3.8025 prot_Q9XI73 [chloroplast] -> Plastoquinol-9 [chloroplast] + 4 H+ [thylakoidLumen] + 2 Oxidized ferredoxin [chloroplast]. ferredoxin---quinone oxidoreductase (H+-translocating); NDH-1L complex; 7.1.1.10, encoded by PnsL2 [At1g14150]. 10.7554/eLife.49305
- 6 H+ [chloroplast] + Plastoquinone-9 [chloroplast] + 2 Reduced ferredoxin [chloroplast] + 9.96819 prot_Q9S9N6 [chloroplast] -> Plastoquinol-9 [chloroplast] + 4 H+ [thylakoidLumen] + 2 Oxidized ferredoxin [chloroplast]. ferredoxin---quinone oxidoreductase (H+-translocating); NDH-1L complex; 7.1.1.10, encoded by PnsB1 [At1g15980]. 10.7554/eLife.49305
- 6 H+ [chloroplast] + Plastoquinone-9 [chloroplast] + 2 Reduced ferredoxin [chloroplast] + 2.69763 prot_Q8RXS1 [chloroplast] -> Plastoquinol-9 [chloroplast] + 4 H+ [thylakoidLumen] + 2 Oxidized ferredoxin [chloroplast]. ferredoxin---quinone oxidoreductase (H+-translocating); NDH-1L complex; 7.1.1.10, encoded by PnsB4 [At1g18730]. 10.7554/eLife.49305
- 6 H+ [chloroplast] + Plastoquinone-9 [chloroplast] + 2 Reduced ferredoxin [chloroplast] + 953.255 prot_Q9CAC5 [chloroplast] -> Plastoquinol-9 [chloroplast] + 4 H+ [thylakoidLumen] + 2 Oxidized ferredoxin [chloroplast]. ferredoxin---quinone oxidoreductase (H+-translocating); NDH-1L complex; 7.1.1.10, encoded by NdhL [At1g70760]. 10.7554/eLife.49305
- 6 H+ [chloroplast] + Plastoquinone-9 [chloroplast] + 2 Reduced ferredoxin [chloroplast] + 19.2644 prot_Q9S829 [chloroplast] -> Plastoquinol-9 [chloroplast] + 4 H+ [thylakoidLumen] + 2 Oxidized ferredoxin [chloroplast]. ferredoxin---quinone oxidoreductase (H+-translocating); NDH-1L complex; 7.1.1.10, encoded by NdhO [At1g74880]. 10.7554/eLife.49305
- 6 H+ [chloroplast] + Plastoquinone-9 [chloroplast] + 2 Reduced ferredoxin [chloroplast] + 113.999 prot_O80634 [chloroplast] -> Plastoquinol-9 [chloroplast] + 4 H+ [thylakoidLumen] + 2 Oxidized ferredoxin [chloroplast]. ferredoxin---quinone oxidoreductase (H+-translocating); NDH-1L complex; 7.1.1.10, encoded by PnsL1 [At2g39470]. 10.7554/eLife.49305
- 6 H+ [chloroplast] + Plastoquinone-9 [chloroplast] + 2 Reduced ferredoxin [chloroplast] + 4.62546 prot_Q9SGH4 [chloroplast] -> Plastoquinol-9 [chloroplast] + 4 H+ [thylakoidLumen] + 2 Oxidized ferredoxin [chloroplast]. ferredoxin---quinone oxidoreductase (H+-translocating); NDH-1L complex; 7.1.1.10, encoded by PnsL3 [At3g01440]. 10.7554/eLife.49305
- 6 H+ [chloroplast] + Plastoquinone-9 [chloroplast] + 2 Reduced ferredoxin [chloroplast] + 2.83774 prot_P56756 [chloroplast] -> Plastoquinol-9 [chloroplast] + 4 H+ [thylakoidLumen] + 2 Oxidized ferredoxin [chloroplast]. ferredoxin---quinone oxidoreductase (H+-translocating); NDH-1L complex; 7.1.1.10, encoded by ndhK [AtCg00430]. 10.7554/eLife.49305
- 6 H+ [chloroplast] + Plastoquinone-9 [chloroplast] + 2 Reduced ferredoxin [chloroplast] + 0.218155 prot_Q9LU21 [chloroplast] -> Plastoquinol-9 [chloroplast] + 4 H+ [thylakoidLumen] + 2 Oxidized ferredoxin [chloroplast]. ferredoxin---quinone oxidoreductase (H+-translocating); NDH-1L complex; 7.1.1.10, encoded by PnsB3 [At3g16250]. 10.7554/eLife.49305
- 6 H+ [chloroplast] + Plastoquinone-9 [chloroplast] + 2 Reduced ferredoxin [chloroplast] + 16.2902 prot_Q2V2S7 [chloroplast] -> Plastoquinol-9 [chloroplast] + 4 H+ [thylakoidLumen] + 2 Oxidized ferredoxin [chloroplast]. ferredoxin---quinone oxidoreductase (H+-translocating); NDH-1L complex; 7.1.1.10, encoded by NdhM [At4g37925]. 10.7554/eLife.49305
- 6 H+ [chloroplast] + Plastoquinone-9 [chloroplast] + 2 Reduced ferredoxin [chloroplast] + 180.984 prot_Q9SCY3 [chloroplast] -> Plastoquinol-9 [chloroplast] + 4 H+ [thylakoidLumen] + 2 Oxidized ferredoxin [chloroplast]. ferredoxin---quinone oxidoreductase (H+-translocating); NDH-1L complex; 7.1.1.10, encoded by PnsL4 [At4g39710]. 10.7554/eLife.49305
- 6 H+ [chloroplast] + Plastoquinone-9 [chloroplast] + 2 Reduced ferredoxin [chloroplast] + 0.0807516 prot_Q9ASS6 [chloroplast] -> Plastoquinol-9 [chloroplast] + 4 H+ [thylakoidLumen] + 2 Oxidized ferredoxin [chloroplast]. ferredoxin---quinone oxidoreductase (H+-translocating); NDH-1L complex; 7.1.1.10, encoded by Pnsl5 [At5g13120]. 10.7554/eLife.49305
- 6 H+ [chloroplast] + Plastoquinone-9 [chloroplast] + 2 Reduced ferredoxin [chloroplast] + 5.18603 prot_Q9FG89 [chloroplast] -> Plastoquinol-9 [chloroplast] + 4 H+ [thylakoidLumen] + 2 Oxidized ferredoxin [chloroplast]. ferredoxin---quinone oxidoreductase (H+-translocating); NDH-1L complex; 7.1.1.10, encoded by PnsB5 [At5g43750]. 10.7554/eLife.49305
- 6 H+ [chloroplast] + Plastoquinone-9 [chloroplast] + 2 Reduced ferredoxin [chloroplast] + 9.23479 prot_Q9LVM2 [chloroplast] -> Plastoquinol-9 [chloroplast] + 4 H+ [thylakoidLumen] + 2 Oxidized ferredoxin [chloroplast]. ferredoxin---quinone oxidoreductase (H+-translocating); NDH-1L complex; 7.1.1.10, encoded by NdhN [At5g58260]. 10.7554/eLife.49305
- 6 H+ [chloroplast] + Plastoquinone-9 [chloroplast] + 2 Reduced ferredoxin [chloroplast] + 16.8161 prot_P56751 [chloroplast] -> Plastoquinol-9 [chloroplast] + 4 H+ [thylakoidLumen] + 2 Oxidized ferredoxin [chloroplast]. ferredoxin---quinone oxidoreductase (H+-translocating); NDH-1L complex; 7.1.1.10, encoded by ndhC [AtCg00440]. 10.7554/eLife.49305
- 6 H+ [chloroplast] + Plastoquinone-9 [chloroplast] + 2 Reduced ferredoxin [chloroplast] + 13.8702 prot_P0CC32 [chloroplast] -> Plastoquinol-9 [chloroplast] + 4 H+ [thylakoidLumen] + 2 Oxidized ferredoxin [chloroplast]. ferredoxin---quinone oxidoreductase (H+-translocating); NDH-1L complex; 7.1.1.10, encoded by AtCg00890. 10.7554/eLife.49305
- 6 H+ [chloroplast] + Plastoquinone-9 [chloroplast] + 2 Reduced ferredoxin [chloroplast] + 33.1247 prot_P56752 [chloroplast] -> Plastoquinol-9 [chloroplast] + 4 H+ [thylakoidLumen] + 2 Oxidized ferredoxin [chloroplast]. ferredoxin---quinone oxidoreductase (H+-translocating); NDH-1L complex; 7.1.1.10, encoded by ndhF [AtCg01010]. 10.7554/eLife.49305
- 6 H+ [chloroplast] + Plastoquinone-9 [chloroplast] + 2 Reduced ferredoxin [chloroplast] + 36.0048 prot_P26288 [chloroplast] -> Plastoquinol-9 [chloroplast] + 4 H+ [thylakoidLumen] + 2 Oxidized ferredoxin [chloroplast]. ferredoxin---quinone oxidoreductase (H+-translocating); NDH-1L complex; 7.1.1.10, encoded by ndhD [AtCg01050]. 10.7554/eLife.49305
- 6 H+ [chloroplast] + Plastoquinone-9 [chloroplast] + 2 Reduced ferredoxin [chloroplast] + 19.5119 prot_P26289 [chloroplast] -> Plastoquinol-9 [chloroplast] + 4 H+ [thylakoidLumen] + 2 Oxidized ferredoxin [chloroplast]. ferredoxin---quinone oxidoreductase (H+-translocating); NDH-1L complex; 7.1.1.10, encoded by ndhE [AtCg01070]. 10.7554/eLife.49305
- 6 H+ [chloroplast] + Plastoquinone-9 [chloroplast] + 2 Reduced ferredoxin [chloroplast] + 7.22418 prot_Q95695 [chloroplast] -> Plastoquinol-9 [chloroplast] + 4 H+ [thylakoidLumen] + 2 Oxidized ferredoxin [chloroplast]. ferredoxin---quinone oxidoreductase (H+-translocating); NDH-1L complex; 7.1.1.10, encoded by ndhG [AtCg01080]. 10.7554/eLife.49305
- 6 H+ [chloroplast] + Plastoquinone-9 [chloroplast] + 2 Reduced ferredoxin [chloroplast] + 1.33649 prot_P56755 [chloroplast] -> Plastoquinol-9 [chloroplast] + 4 H+ [thylakoidLumen] + 2 Oxidized ferredoxin [chloroplast]. ferredoxin---quinone oxidoreductase (H+-translocating); NDH-1L complex; 7.1.1.10, encoded by ndhI [AtCg01090]. 10.7554/eLife.49305
- [GP0101] PC(16:0/18:2(9Z,12Z)) [outerChloroplastEnvelopeMembrane] -> FA 16:0 chain [chloroplast] + FA 18:2(9Z,12Z) chain [chloroplast] + PC backbone [chloroplast]. SLIME reaction, no gene assigned.
- [GP0101] PC(18:1(9Z)_18:2(9Z,12Z)) [outerChloroplastEnvelopeMembrane] -> FA 18:1(9Z) chain [chloroplast] + FA 18:2(9Z,12Z) chain [chloroplast] + PC backbone [chloroplast]. SLIME reaction, no gene assigned.
- [GP0101] PC(18:2(9Z,12Z)/18:2(9Z,12Z)) [outerChloroplastEnvelopeMembrane] -> 2 FA 18:2(9Z,12Z) chain [chloroplast] + PC backbone [chloroplast]. SLIME reaction, no gene assigned.
- Cytidine 5-monophosphate [chloroplast] -> Cytidine 5-monophosphate [cytosol]. transport, CMP, no gene assigned.
- Cytidine 5-monophosphate [cytosol] -> Cytidine 5-monophosphate [chloroplast]. transport, CMP (reversible), no gene assigned.
- Cytidine triphosphate [cytosol] -> Cytidine triphosphate [chloroplast]. transport, CTP, no gene assigned.
- Cytidine triphosphate [chloroplast] -> Cytidine triphosphate [cytosol]. transport, CTP (reversible), no gene assigned.
- N-Carbamoyl-L-aspartate [chloroplast] -> N-Carbamoyl-L-aspartate [cytosol]. transport, CAs, no gene assigned.
- N-Carbamoyl-L-aspartate [cytosol] -> N-Carbamoyl-L-aspartate [chloroplast]. transport, CAs (reversible), no gene assigned.
- (R)-N6-dihydrolipoyl-L-lysyl-(protein) [cytosol] -> (R)-N6-dihydrolipoyl-L-lysyl-(protein) [chloroplast]. transport, dAD, no gene assigned.
- (R)-N6-dihydrolipoyl-L-lysyl-(protein) [chloroplast] -> (R)-N6-dihydrolipoyl-L-lysyl-(protein) [cytosol]. transport, dAD (reversible), no gene assigned.
- Guanosine diphosphate [cytosol] -> Guanosine diphosphate [chloroplast]. transport, GDP, no gene assigned.
- Guanosine diphosphate [chloroplast] -> Guanosine diphosphate [cytosol]. transport, GDP (reversible), no gene assigned.
- [GP0101] PC(16:0/18:2(9Z,12Z)) [cytosol] -> [GP0101] PC(16:0/18:2(9Z,12Z)) [outerChloroplastEnvelopeMembrane]. transport, PC, no gene assigned.
- [GP0101] PC(16:0/18:2(9Z,12Z)) [outerChloroplastEnvelopeMembrane] -> [GP0101] PC(16:0/18:2(9Z,12Z)) [cytosol]. transport, PC (reversible), no gene assigned.
- [GP0101] PC(18:1(9Z)_18:2(9Z,12Z)) [cytosol] -> [GP0101] PC(18:1(9Z)_18:2(9Z,12Z)) [outerChloroplastEnvelopeMembrane]. transport, PC, no gene assigned.
- [GP0101] PC(18:1(9Z)_18:2(9Z,12Z)) [outerChloroplastEnvelopeMembrane] -> [GP0101] PC(18:1(9Z)_18:2(9Z,12Z)) [cytosol]. transport, PC (reversible), no gene assigned.
- [GP0101] PC(18:2(9Z,12Z)/18:2(9Z,12Z)) [cytosol] -> [GP0101] PC(18:2(9Z,12Z)/18:2(9Z,12Z)) [outerChloroplastEnvelopeMembrane]. transport, PC, no gene assigned.
- [GP0101] PC(18:2(9Z,12Z)/18:2(9Z,12Z)) [outerChloroplastEnvelopeMembrane] -> [GP0101] PC(18:2(9Z,12Z)/18:2(9Z,12Z)) [cytosol]. transport, PC (reversible), no gene assigned.
- Guanosine triphosphate [cytosol] -> Guanosine triphosphate [chloroplast]. transport, GTP, no gene assigned.
- Guanosine triphosphate [chloroplast] -> Guanosine triphosphate [cytosol]. transport, GTP (reversible), no gene assigned.
- 3-Methyl-2-oxobutanoate [chloroplast] -> 3-Methyl-2-oxobutanoate [cytosol]. transport, MOB, no gene assigned.
- 3-Methyl-2-oxobutanoate [cytosol] -> 3-Methyl-2-oxobutanoate [chloroplast]. transport, MOB (reversible), no gene assigned.
- Nicotinic acid ribonucleotide [chloroplast] -> Nicotinic acid ribonucleotide [cytosol]. transport, NAR, no gene assigned.
- Nicotinic acid ribonucleotide [cytosol] -> Nicotinic acid ribonucleotide [chloroplast]. transport, NAR (reversible), no gene assigned.
- [FA0201] FA 18:4;O [(15Z)-12-Oxophyto-10,15-dienoate] [chloroplastMembrane] -> [FA0201] FA 18:4;O [(15Z)-12-Oxophyto-10,15-dienoate] [cytosol]. transport, OPDA, no gene assigned.
- [FA0201] FA 18:4;O [(15Z)-12-Oxophyto-10,15-dienoate] [cytosol] -> [FA0201] FA 18:4;O [(15Z)-12-Oxophyto-10,15-dienoate] [chloroplastMembrane]. transport, OPDA (reversible), no gene assigned.
- Shikimate [chloroplast] -> Shikimate [cytosol]. transport, SA, no gene assigned.
- Shikimate [cytosol] -> Shikimate [chloroplast]. transport, SA (reversible), no gene assigned.
- Selenate [cytosol] -> Selenate [chloroplast]. Diffusion of selenate (analogously to SO4), no gene assigned.
- Selenate [chloroplast] -> Selenate [cytosol]. Diffusion of selenate (analogously to SO4) (reversible), no gene assigned.
- Adenosylhomocysteine [cytosol] + Adenosylmethionine [chloroplast] + 3.82419 prot_Q94AG6 [chloroplast] -> Adenosylmethionine [cytosol] + Adenosylhomocysteine [chloroplast]. adomet / adohcy exchange, encoded by SAMC1 [At4g39460]. see doi.org/10.1104/pp.106.086975 , doi.org/10.3389/fpls.2021.643403
- Adenosylmethionine [cytosol] + Adenosylhomocysteine [chloroplast] + 3.82419 prot_Q94AG6 [chloroplast] -> Adenosylhomocysteine [cytosol] + Adenosylmethionine [chloroplast]. adomet / adohcy exchange (reversible), encoded by SAMC1 [At4g39460]. see doi.org/10.1104/pp.106.086975 , doi.org/10.3389/fpls.2021.643403
- 3-beta-D-Galactosyl-sn-glycerol [chloroplast] -> 3-beta-D-Galactosyl-sn-glycerol [cytosol]. transport, beta-GG, no gene assigned.
- 3-beta-D-Galactosyl-sn-glycerol [cytosol] -> 3-beta-D-Galactosyl-sn-glycerol [chloroplast]. transport, beta-GG (reversible), no gene assigned.
- tRNA(Glu) [cytosol] -> tRNA(Glu) [chloroplast]. transport, tRNA, no gene assigned.
- tRNA(Glu) [chloroplast] -> tRNA(Glu) [cytosol]. transport, tRNA (reversible), no gene assigned.
- Magnesium_cation [cytosol] -> Magnesium_cation [chloroplast]. Magnesium Exchange, no gene assigned.
- Magnesium_cation [chloroplast] -> Magnesium_cation [cytosol]. Magnesium Exchange (reversible), no gene assigned.